Cardiolipin Biosynthesis CL(i-12:0/a-21:0/a-15:0/i-24:0)[rac] (SMP0369786)

Organism: Homo sapiens
Category: Metabolite Pathway / Metabolic

Summary
Cardiolipin (CL) is an important component of the inner mitochondrial membrane where it constitutes about 20% of the total lipid composition. It is essential for the optimal function of numerous enzymes that are involved in mitochondrial energy metabolism (Wikipedia). Cardiolipin biosynthesis occurs mainly in the mitochondria, but there also exists an alternative synthesis route for CDP-diacylglycerol that takes place in the endoplasmic reticulum. This second route may supplement this pathway. All membrane-localized enzymes are coloured dark green in the image. First, dihydroxyacetone phosphate (or glycerone phosphate) from glycolysis is used by the cytosolic enzyme glycerol-3-phosphate dehydrogenase [NAD(+)] to synthesize sn-glycerol 3-phosphate. Second, the mitochondrial outer membrane enzyme glycerol-3-phosphate acyltransferase esterifies an acyl-group to the sn-1 position of sn-glycerol 3-phosphate to form 1-acyl-sn-glycerol 3-phosphate (lysophosphatidic acid or LPA). Third, the enzyme 1-acyl-sn-glycerol-3-phosphate acyltransferase converts LPA into phosphatidic acid (PA or 1,2-diacyl-sn-glycerol 3-phosphate) by esterifying an acyl-group to the sn-2 position of the glycerol backbone. PA is then transferred to the inner mitochondrial membrane to continue cardiolipin synthesis. Fourth, magnesium-dependent phosphatidate cytidylyltransferase catalyzes the conversion of PA into CDP-diacylglycerol. Fifth, CDP-diacylglycerol--glycerol-3-phosphate 3-phosphatidyltransferase synthesizes phosphatidylglycerophosphate (PGP). Sixth, phosphatidylglycerophosphatase and protein-tyrosine phosphatase dephosphorylates PGP to form phosphatidylglycerol (PG). Last, cardiolipin synthase catalyzes the synthesis of cardiolipin by transferring a phosphatidyl group from a second CDP-diacylglycerol to PG. It requires a divalent metal cation cofactor.

Reactions among these elements
1. Dihydroxyacetone phosphate + NADH => Glycerol 3-phosphate + NAD; catalyst: Glycerol-3-phosphate dehydrogenase [NAD(+)], cytoplasmic (GPD1)
2. Isododecanoyl-CoA + Glycerol 3-phosphate => Coenzyme A + LysoPA(i-12:0/0:0); catalyst: Glycerol-3-phosphate acyltransferase (GPAM)
3. LysoPA(i-12:0/0:0) + Anteisoheneicosanoyl-CoA => PA(i-12:0/a-21:0) + Coenzyme A; catalyst: 1-Acyl-sn-glycerol-3-phosphate acyltransferase epsilon (AGPAT5)
4. Cytidine triphosphate + PA(i-12:0/a-21:0) => Pyrophosphate + CDP-DG(i-12:0/a-21:0); catalyst: Phosphatidate cytidylyltransferase 2 (CDS2)
5. CDP-DG(i-12:0/a-21:0) + Glycerol 3-phosphate => PGP(i-12:0/a-21:0) + Cytidine monophosphate; catalyst: CDP-diacylglycerol--glycerol-3-phosphate 3-phosphatidyltransferase, mitochondrial (PGS1)

Proteins
Glycerol-3-phosphate dehydrogenase [NAD(+)], cytoplasmic (GPD1, P21695); 1-Acyl-sn-glycerol-3-phosphate acyltransferase epsilon (AGPAT5, Q9NUQ2); Phosphatidate cytidylyltransferase 2 (CDS2, O95674); CDP-diacylglycerol--glycerol-3-phosphate 3-phosphatidyltransferase, mitochondrial (PGS1, Q32NB8); Phosphatidylglycerophosphatase and protein-tyrosine phosphatase 1 (PTPMT1, Q8WUK0); Cardiolipin synthase (CRLS1, Q9UJA2); Glycerol-3-phosphate acyltransferase

Genes in the diagram
GPAM

Metabolites
Anteisoheneicosanoyl-CoA; CDP-DG(a-15:0/i-24:0); CDP-DG(i-12:0/a-21:0); Coenzyme A; Cytidine monophosphate; Cytidine triphosphate; Dihydroxyacetone phosphate; Glycerol 3-phosphate; Hydrogen Ion; Isododecanoyl-CoA; LysoPA(i-12:0/0:0); NAD; NADH; PA(i-12:0/a-21:0); PG(16:0/16:0); PGP(i-12:0/a-21:0); Phosphate; Pyrophosphate; Water

References
PMID 16678169, PMID 21173190, PMID 22409430, PMID 18238778, PMID 24549054, PMID 7772607, PMID 14702039, PMID 17974005